ArabidopsisCoreModel (ankueken/network_reduction_by_balanced_complexes): pentose phosphate pathway
Organism: Arabidopsis thaliana
8 reactions and 15 genes.

1. G6P dehydrogenase, EC 1.1.1.49
   Nicotinamide adenine dinucleotide phosphate + Glucose 6-phosphate => H+, proton + Nicotinamide adenine dinucleotide phosphate - reduced + Glucono-delta-lactone-6-phosphate  (chloroplast)
   Genes: G6PD2 or G6PD3 or G6PD5 or G6PD1 or G6PD4

2. 6-Phosphogluconolactonase, EC 3.1.1.31
   H2O, water + Glucono-delta-lactone-6-phosphate => H+, proton + 6-Phospho-D-gluconate  (chloroplast)
   Genes: PGL1 or PGL2 or PGL5 or PGL4 or EMB2024

3. 6PG dehydrogenase, EC 1.1.1.44
   Nicotinamide adenine dinucleotide + 6-Phospho-D-gluconate => CO2, carbon dioxide + Ribulose 5-phosphate + Nicotinamide adenine dinucleotide - reduced  (chloroplast)
   Genes: AT3G02360 or AT1G64190 or AT5G41670

4. 6PG dehydrogenase, EC 1.1.1.44
   CO2, carbon dioxide + Ribulose 5-phosphate + Nicotinamide adenine dinucleotide - reduced => Nicotinamide adenine dinucleotide + 6-Phospho-D-gluconate  (chloroplast)
   Genes: AT3G02360 or AT1G64190 or AT5G41670

5. 6PG dehydrogenase, EC 1.1.1.44
   Nicotinamide adenine dinucleotide phosphate + 6-Phospho-D-gluconate => Nicotinamide adenine dinucleotide phosphate - reduced + CO2, carbon dioxide + Ribulose 5-phosphate  (chloroplast)
   Genes: AT3G02360 or AT1G64190 or AT5G41670

6. 6PG dehydrogenase, EC 1.1.1.44
   Nicotinamide adenine dinucleotide phosphate - reduced + CO2, carbon dioxide + Ribulose 5-phosphate => Nicotinamide adenine dinucleotide phosphate + 6-Phospho-D-gluconate  (chloroplast)
   Genes: AT3G02360 or AT1G64190 or AT5G41670

7. Transaldolase, EC 2.2.1.2
   Glyceraldehyde 3-phosphate + Sedoheptulose 7-phosphate => Fructose 6-phosphate + Erythrose 4-phosphate  (chloroplast)
   Genes: TRA2 or AT1G12230

8. Transaldolase, EC 2.2.1.2
   Fructose 6-phosphate + Erythrose 4-phosphate => Glyceraldehyde 3-phosphate + Sedoheptulose 7-phosphate  (chloroplast)
   Genes: TRA2 or AT1G12230

Genes: G6PD2, G6PD3, G6PD5, G6PD1, G6PD4, PGL1, PGL2, PGL5, PGL4, EMB2024, AT3G02360, AT1G64190, AT5G41670, TRA2, AT1G12230